Fatty acid synthesis in Streptococcus pneumoniae GA17484
Subsystem of AGORA2 Streptococcus pneumoniae GA17484, a genome-scale metabolic model of Streptococcus pneumoniae GA17484, version 2.01. It holds 92 reactions and 3 genes.

reaction | equation | compartment | EC | gene rule | PMID
10-methyl-undecanoyl-ACPmalonyl-[acyl-carrier-protein] C-acyltransferase (decarboxylating) | 10-methyl-undecanoyl-ACP + H+ + Malonyl-[acyl-carrier protein] => 12-methyl-3-oxo-tridecanoyl-ACP + acyl carrier protein + CO2 | cytosol | 2.3.1.41 | CN38_RS04940 and CN38_RS04965 | -
12-methyl-3-oxo-tridecanoyl-ACPNADP+ oxidoreductase | 12-methyl-3-oxo-tridecanoyl-ACP + H+ + NADPH <=> 12-methyl-3-hydroxy-tridecanoyl-ACP + NADP+ | cytosol | 1.1.1.100 | CN38_RS04960 | -
12-methyl-tridecanoyl-ACPmalonyl-[acyl-carrier-protein] C-acyltransferase (decarboxylating) | 12-methyl-tridecanoyl-ACP + H+ + Malonyl-[acyl-carrier protein] => 14-methyl-3-oxo-pentadecanoyl-ACP + acyl carrier protein + CO2 | cytosol | 2.3.1.41 | CN38_RS04965 and CN38_RS04940 | -
14-methyl-3-oxo-pentadecanoyl-ACPNADP+ oxidoreductase | 14-methyl-3-oxo-pentadecanoyl-ACP + H+ + NADPH <=> 14-methyl-3-hydroxy-pentadecanoyl-ACP + NADP+ | cytosol | 1.1.1.100 | CN38_RS04960 | -
2-methylpropionyl-ACPmalonyl-[acyl-carrier-protein] C-acyltransferase (decarboxylating) | 2-methylpropionyl-ACP,isobutyryl-ACP + H+ + Malonyl-[acyl-carrier protein] => 4-methyl-3-oxo-pentanoyl-ACP + acyl carrier protein + CO2 | cytosol | 2.3.1.41 | CN38_RS04965 and CN38_RS04940 | -
4-methyl-3-oxo-pentanoyl-ACPNADP+ oxidoreductase | 4-methyl-3-oxo-pentanoyl-ACP + H+ + NADPH <=> 4-methyl-3-hydroxy-pentanoyl-ACP + NADP+ | cytosol | 1.1.1.100 | CN38_RS04960 | -
3-methylbutanoyl-ACPmalonyl-[acyl-carrier-protein] C-acyltransferase (decarboxylating) | 3-methylbutanoyl-ACP,isovaleryl-ACP + H+ + Malonyl-[acyl-carrier protein] => 5-methyl-3-oxo-hexanoyl-ACP + acyl carrier protein + CO2 | cytosol | 2.3.1.41 | CN38_RS04940 and CN38_RS04965 | -
5-methyl-3-oxo-hexanoyl-ACPNADP+ oxidoreductase | 5-methyl-3-oxo-hexanoyl-ACP + H+ + NADPH <=> 5-methyl-3-hydroxy-hexanoyl-ACP + NADP+ | cytosol | 1.1.1.100 | CN38_RS04960 | -
5-methyl-3-hydroxy-hexanoyl-ACP hydro-lyase | 5-methyl-3-hydroxy-hexanoyl-ACP => 5-methyl-trans-hex-2-enoyl-ACP + H2O | cytosol | 4.2.1.59 | - | -
5-methyl-trans-hex-2-enoyl-ACPNAD+ oxidoreductase (A-specific) | 5-methyl-trans-hex-2-enoyl-ACP + H+ + NADH => 5-methyl-hexanoyl-ACP + NAD+ | cytosol | 1.3.1.9 | - | -
5-methyl-hexanoyl-ACPmalonyl-[acyl-carrier-protein] C-acyltransferase (decarboxylating) | 5-methyl-hexanoyl-ACP + H+ + Malonyl-[acyl-carrier protein] => 7-methyl-3-oxo-octanoyl-ACP + acyl carrier protein + CO2 | cytosol | 2.3.1.41 | CN38_RS04940 and CN38_RS04965 | -
7-methyl-3-oxo-octanoyl-ACPNADP+ oxidoreductase | 7-methyl-3-oxo-octanoyl-ACP + H+ + NADPH <=> 7-methyl-3-hydroxy-octanoyl-ACP + NADP+ | cytosol | 1.1.1.100 | CN38_RS04960 | -
7-methyl-3-hydroxy-octanoyl-ACP hydro-lyase | 7-methyl-3-hydroxy-octanoyl-ACP => 7-methyl-trans-oct-2-enoyl-ACP + H2O | cytosol | 4.2.1.59 | - | -
7-methyl-trans-oct-2-enoyl-ACPNAD+ oxidoreductase (A-specific) | 7-methyl-trans-oct-2-enoyl-ACP + H+ + NADH => 7-methyl-octanoyl-ACP + NAD+ | cytosol | 1.3.1.9 | - | -
7-methyl-octanoyl-ACPmalonyl-[acyl-carrier-protein] C-acyltransferase (decarboxylating) | 7-methyl-octanoyl-ACP + H+ + Malonyl-[acyl-carrier protein] => 9-methyl-3-oxo-decanoyl-ACP + acyl carrier protein + CO2 | cytosol | 2.3.1.41 | CN38_RS04965 and CN38_RS04940 | -
9-methyl-3-oxo-decanoyl-ACPNADP+ oxidoreductase | 9-methyl-3-oxo-decanoyl-ACP + H+ + NADPH <=> 9-methyl-3-hydroxy-decanoyl-ACP + NADP+ | cytosol | 1.1.1.100 | CN38_RS04960 | -
9-methyl-3-hydroxy-decanoyl-ACP hydro-lyase | 9-methyl-3-hydroxy-decanoyl-ACP => 9-methyl-trans-dec-2-enoyl-ACP + H2O | cytosol | 4.2.1.59 | - | -
9-methyl-trans-dec-2-enoyl-ACPNAD+ oxidoreductase (A-specific) | 9-methyl-trans-dec-2-enoyl-ACP + H+ + NADH => 9-methyl-decanoyl-ACP + NAD+ | cytosol | 1.3.1.9 | - | -
9-methyl-decanoyl-ACPmalonyl-[acyl-carrier-protein] C-acyltransferase (decarboxylating) | 9-methyl-decanoyl-ACP + H+ + Malonyl-[acyl-carrier protein] => 11-methyl-3-oxo-dodecanoyl-ACP + acyl carrier protein + CO2 | cytosol | 2.3.1.41 | CN38_RS04940 and CN38_RS04965 | -
11-methyl-3-oxo-dodecanoyl-ACPNADP+ oxidoreductase | 11-methyl-3-oxo-dodecanoyl-ACP + H+ + NADPH <=> 11-methyl-3-hydroxy-dodecanoyl-ACP + NADP+ | cytosol | 1.1.1.100 | CN38_RS04960 | -
11-methyl-3-hydroxy-dodecanoyl-ACP hydro-lyase | 11-methyl-3-hydroxy-dodecanoyl-ACP => 11-methyl-trans-dodec-2-enoyl-ACP + H2O | cytosol | 4.2.1.59 | - | -
11-methyl-trans-dodec-2-enoyl-ACPNAD+ oxidoreductase (A-specific) | 11-methyl-trans-dodec-2-enoyl-ACP + H+ + NADH => 11-methyl-dodecanoyl-ACP + NAD+ | cytosol | 1.3.1.9 | - | -
11-methyl-dodecanoyl-ACPmalonyl-[acyl-carrier-protein] C-acyltransferase (decarboxylating) | 11-methyl-dodecanoyl-ACP + H+ + Malonyl-[acyl-carrier protein] => 13-methyl-3-oxo-tetra-decanoyl-ACP + acyl carrier protein + CO2 | cytosol | 2.3.1.41 | CN38_RS04965 and CN38_RS04940 | -
13-methyl-3-oxo-tetra-decanoyl-ACPNADP+ oxidoreductase | 13-methyl-3-oxo-tetra-decanoyl-ACP + H+ + NADPH <=> 13-methyl-3-hydroxy-tetra-decanoyl-ACP + NADP+ | cytosol | 1.1.1.100 | CN38_RS04960 | -
13-methyl-3-hydroxy-tetra-decanoyl-ACP hydro-lyase | 13-methyl-3-hydroxy-tetra-decanoyl-ACP => 13-methyl-trans-tetra-dec-2-enoyl-ACP + H2O | cytosol | 4.2.1.59 | - | -
13-methyl-trans-tetra-dec-2-enoyl-ACPNAD+ oxidoreductase (A-specific) | 13-methyl-trans-tetra-dec-2-enoyl-ACP + H+ + NADH => 13-methyl-tetra-decanoyl-ACP + NAD+ | cytosol | 1.3.1.9 | - | -
13-methyl-tetra-decanoyl-ACPmalonyl-[acyl-carrier-protein] C-acyltransferase (decarboxylating) | 13-methyl-tetra-decanoyl-ACP + H+ + Malonyl-[acyl-carrier protein] => 15-methyl-3-oxo-hexa-decanoyl-ACP + acyl carrier protein + CO2 | cytosol | 2.3.1.41 | CN38_RS04965 and CN38_RS04940 | -
15-methyl-3-oxo-hexa-decanoyl-ACPNADP+ oxidoreductase | 15-methyl-3-oxo-hexa-decanoyl-ACP + H+ + NADPH <=> 15-methyl-3-hydroxy-hexa-decanoyl-ACP + NADP+ | cytosol | 1.1.1.100 | CN38_RS04960 | -
15-methyl-3-hydroxy-hexa-decanoyl-ACP hydro-lyase | 15-methyl-3-hydroxy-hexa-decanoyl-ACP => 15-methyl-trans-hexa-dec-2-enoyl-ACP + H2O | cytosol | 4.2.1.59 | - | -
15mtpalm2eACP[c][e]:nad[c]P+ oxidoreductase (A-specific) | 15-methyl-trans-hexa-dec-2-enoyl-ACP + H+ + NADPH => 15-methyl-hexa-decanoyl-ACP + NADP+ | cytosol | 1.3.1.10 | - | -
4-methyl-3-oxo-hexanoyl-ACPmalonyl-[acyl-carrier-protein] C-acyltransferase (decarboxylating) | 2-methylbutanoyl-ACP,2-methylbutyryl-ACP + H+ + Malonyl-[acyl-carrier protein] => 4-methyl-3-oxo-hexanoyl-ACP + acyl carrier protein + CO2 | cytosol | 2.3.1.41 | CN38_RS04940 and CN38_RS04965 | -
4-methyl-3-oxo-hexanoyl-ACPNADP+ oxidoreductase | 4-methyl-3-oxo-hexanoyl-ACP + H+ + NADPH <=> 4-methyl-3-hydroxy-hexanoyl-ACP + NADP+ | cytosol | 1.1.1.100 | CN38_RS04960 | -
4-methyl-3-hydroxy-hexanoyl-ACP hydro-lyase | 4-methyl-3-hydroxy-hexanoyl-ACP => 4-methyl-trans-hex-2-enoyl-ACP + H2O | cytosol | 4.2.1.59 | - | -
4mthex2eACP[c][e]:nad[c]P+ oxidoreductase (A-specific) | 4-methyl-trans-hex-2-enoyl-ACP + H+ + NADPH => 4-methyl-hexanoyl-ACP + NADP+ | cytosol | 1.3.1.10 | - | -
4-methyl-hexanoyl-ACPmalonyl-[acyl-carrier-protein] C-acyltransferase (decarboxylating) | 4-methyl-hexanoyl-ACP + H+ + Malonyl-[acyl-carrier protein] => 6-methyl-3-oxo-octanoyl-ACP + acyl carrier protein + CO2 | cytosol | 2.3.1.41 | CN38_RS04940 and CN38_RS04965 | -
6-methyl-3-oxo-octanoyl-ACPNADP+ oxidoreductase | 6-methyl-3-oxo-octanoyl-ACP + H+ + NADPH <=> 6-methyl-3-hydroxy-octanoyl-ACP + NADP+ | cytosol | 1.1.1.100 | CN38_RS04960 | -
6-methyl-3-hydroxy-octanoyl-ACP hydro-lyase | 6-methyl-3-hydroxy-octanoyl-ACP => 6-methyl-trans-oct-2-enoyl-ACP + H2O | cytosol | 4.2.1.59 | - | -
6-methyl-trans-oct-2-enoyl-ACPNAD+ oxidoreductase (A-specific) | 6-methyl-trans-oct-2-enoyl-ACP + H+ + NADH => 6-methyl-octanoyl-ACP + NAD+ | cytosol | 1.3.1.9 | - | -
6-methyl-octanoyl-ACPmalonyl-[acyl-carrier-protein] C-acyltransferase (decarboxylating) | 6-methyl-octanoyl-ACP + H+ + Malonyl-[acyl-carrier protein] => 8-methyl-3-oxo-decanoyl-ACP + acyl carrier protein + CO2 | cytosol | 2.3.1.41 | CN38_RS04940 and CN38_RS04965 | -
8-methyl-3-oxo-decanoyl-ACPNADP+ oxidoreductase | 8-methyl-3-oxo-decanoyl-ACP + H+ + NADPH <=> 8-methyl-3-hydroxy-decanoyl-ACP + NADP+ | cytosol | 1.1.1.100 | CN38_RS04960 | -
8-methyl-3-hydroxy-decanoyl-ACP hydro-lyase | 8-methyl-3-hydroxy-decanoyl-ACP => 8-methyl-trans-dec-2-enoyl-ACP + H2O | cytosol | 4.2.1.59 | - | -
8-methyl-trans-dec-2-enoyl-ACPNAD+ oxidoreductase (A-specific) | 8-methyl-trans-dec-2-enoyl-ACP + H+ + NADH => 8-methyl-decanoyl-ACP + NAD+ | cytosol | 1.3.1.9 | - | -
8-methyl-decanoyl-ACPmalonyl-[acyl-carrier-protein] C-acyltransferase (decarboxylating) | 8-methyl-decanoyl-ACP + H+ + Malonyl-[acyl-carrier protein] => 10-methyl-3-oxo-dodecanoyl-ACP + acyl carrier protein + CO2 | cytosol | 2.3.1.41 | CN38_RS04965 and CN38_RS04940 | -
10-methyl-3-oxo-dodecanoyl-ACPNADP+ oxidoreductase | 10-methyl-3-oxo-dodecanoyl-ACP + H+ + NADPH <=> 10-methyl-3-hydroxy-dodecanoyl-ACP + NADP+ | cytosol | 1.1.1.100 | CN38_RS04960 | -
10-methyl-3-hydroxy-dodecanoyl-ACP hydro-lyase | 10-methyl-3-hydroxy-dodecanoyl-ACP => 10-methyl-trans-dodec-2-enoyl-ACP + H2O | cytosol | 4.2.1.59 | - | -
10mtddec2eACP[c][e]:nad[c]P+ oxidoreductase (A-specific) | 10-methyl-trans-dodec-2-enoyl-ACP + H+ + NADPH => 10-methyl-dodecanoyl-ACP + NADP+ | cytosol | 1.3.1.10 | - | -
10-methyl-dodecanoyl-ACPmalonyl-[acyl-carrier-protein] C-acyltransferase (decarboxylating) | 10-methyl-dodecanoyl-ACP + H+ + Malonyl-[acyl-carrier protein] => 12-methyl-3-oxo-tetra-decanoyl-ACP + acyl carrier protein + CO2 | cytosol | 2.3.1.41 | CN38_RS04965 and CN38_RS04940 | -
12-methyl-3-oxo-tetra-decanoyl-ACPNADP+ oxidoreductase | 12-methyl-3-oxo-tetra-decanoyl-ACP + H+ + NADPH <=> 12-methyl-3-hydroxy-tetra-decanoyl-ACP + NADP+ | cytosol | 1.1.1.100 | CN38_RS04960 | -
12-methyl-3-hydroxy-tetra-decanoyl-ACP hydro-lyase | 12-methyl-3-hydroxy-tetra-decanoyl-ACP => 12-methyl-trans-tetra-dec-2-enoyl-ACP + H2O | cytosol | 4.2.1.59 | - | -
12-methyl-trans-tetra-dec-2-enoyl-ACPNAD+ oxidoreductase (A-specific) | 12-methyl-trans-tetra-dec-2-enoyl-ACP + H+ + NADH => 12-methyl-tetra-decanoyl-ACP + NAD+ | cytosol | 1.3.1.9 | - | -
12-methyl-tetra-decanoyl-ACPmalonyl-[acyl-carrier-protein] C-acyltransferase (decarboxylating) | 12-methyl-tetra-decanoyl-ACP + H+ + Malonyl-[acyl-carrier protein] => 14-methyl-3-oxo-hexa-decanoyl-ACP + acyl carrier protein + CO2 | cytosol | 2.3.1.41 | CN38_RS04940 and CN38_RS04965 | -
14-methyl-3-oxo-hexa-decanoyl-ACPNADP+ oxidoreductase | 14-methyl-3-oxo-hexa-decanoyl-ACP + H+ + NADPH <=> 14-methyl-3-hydroxy-hexa-decanoyl-ACP + NADP+ | cytosol | 1.1.1.100 | CN38_RS04960 | -
14-methyl-3-hydroxy-hexa-decanoyl-ACP hydro-lyase | 14-methyl-3-hydroxy-hexa-decanoyl-ACP => 14-methyl-trans-hexa-dec-2-enoyl-ACP + H2O | cytosol | 4.2.1.59 | - | -
14mtpalm2eACP[c][e]:nad[c]P+ oxidoreductase (A-specific) | 14-methyl-trans-hexa-dec-2-enoyl-ACP + H+ + NADPH => 14-methyl-hexa-decanoyl-ACP + NADP+ | cytosol | 1.3.1.10 | - | -
4-methyl-pentanoyl-ACPmalonyl-[acyl-carrier-protein] C-acyltransferase (decarboxylating) | 4-methyl-pentanoyl-ACP + H+ + Malonyl-[acyl-carrier protein] => 6-methyl-3-oxo-heptanoyl-ACP + acyl carrier protein + CO2 | cytosol | 2.3.1.41 | CN38_RS04965 and CN38_RS04940 | -
6-methyl-3-oxo-heptanoyl-ACPNADP+ oxidoreductase | 6-methyl-3-oxo-heptanoyl-ACP + H+ + NADPH <=> 6-methyl-3-hydroxy-heptanoyl-ACP + NADP+ | cytosol | 1.1.1.100 | CN38_RS04960 | -
6-methyl-heptanoyl-ACPmalonyl-[acyl-carrier-protein] C-acyltransferase (decarboxylating) | 6-methyl-heptanoyl-ACP + H+ + Malonyl-[acyl-carrier protein] => 8-methyl-3-oxo-nonanoyl-ACP + acyl carrier protein + CO2 | cytosol | 2.3.1.41 | CN38_RS04965 and CN38_RS04940 | -
8-methyl-3-oxo-nonanoyl-ACPNADP+ oxidoreductase | 8-methyl-3-oxo-nonanoyl-ACP + H+ + NADPH <=> 8-methyl-3-hydroxy-nonanoyl-ACP + NADP+ | cytosol | 1.1.1.100 | CN38_RS04960 | -
8-methyl-nonanoyl-ACPmalonyl-[acyl-carrier-protein] C-acyltransferase (decarboxylating) | 8-methyl-nonanoyl-ACP + H+ + Malonyl-[acyl-carrier protein] => 10-methyl-3-oxo-undecanoyl-ACP + acyl carrier protein + CO2 | cytosol | 2.3.1.41 | CN38_RS04940 and CN38_RS04965 | -
10-methyl-3-oxo-undecanoyl-ACPNADP+ oxidoreductase | 10-methyl-3-oxo-undecanoyl-ACP + H+ + NADPH <=> 10-methyl-3-hydroxy-undecanoyl-ACP + NADP+ | cytosol | 1.1.1.100 | CN38_RS04960 | -
beta-ketoacyl-ACP synthase | Acetyl-ACP + H+ + Malonyl-[acyl-carrier protein] => acyl carrier protein + Acetoacetyl-ACP + CO2 | cytosol | 2.3.1.41 | CN38_RS04965 and CN38_RS04940 | -
3-oxoacyl-[acyl-carrier-protein] reductase (n-C4:0) | Acetoacetyl-ACP + H+ + NADPH <=> (3R)-3-Hydroxyacyl-[acyl-carrier protein] + NADP+ | cytosol | 1.1.1.100 | CN38_RS04960 | -
3-hydroxyacyl-[acyl-carrier-protein] dehydratase (n-C4:0) | (3R)-3-Hydroxyacyl-[acyl-carrier protein] => But-2-enoyl-[acyl-carrier protein] + H2O | cytosol | 4.2.1.59 | - | -
enoyl-[acyl-carrier-protein] reductase (NADH) (n-C4:0) | But-2-enoyl-[acyl-carrier protein] + H+ + NADH => Butyryl-ACP (n-C4:0ACP) + NAD+ | cytosol | 1.3.1.9 | - | -
3-oxoacyl-[acyl-carrier-protein] synthase (n-C6:0) | Butyryl-ACP (n-C4:0ACP) + H+ + Malonyl-[acyl-carrier protein] => 3-Oxohexanoyl-[acyl-carrier protein] + acyl carrier protein + CO2 | cytosol | 2.3.1.41 | CN38_RS04940 and CN38_RS04965 | -
3-oxoacyl-[acyl-carrier-protein] reductase (n-C6:0) | 3-Oxohexanoyl-[acyl-carrier protein] + H+ + NADPH <=> (R)-3-Hydroxyhexanoyl-[acyl-carrier protein] + NADP+ | cytosol | 1.1.1.100 | CN38_RS04960 | -
3-hydroxyacyl-[acyl-carrier-protein] dehydratase (n-C6:0) | (R)-3-Hydroxyhexanoyl-[acyl-carrier protein] => H2O + trans-Hex-2-enoyl-[acyl-carrier protein] | cytosol | 4.2.1.59 | - | -
enoyl-[acyl-carrier-protein] reductase (NADH) (n-C6:0) | H+ + NADH + trans-Hex-2-enoyl-[acyl-carrier protein] => Hexanoyl-ACP (n-C6:0ACP) + NAD+ | cytosol | 1.3.1.9 | - | -
3-oxoacyl-[acyl-carrier-protein] synthase (n-C8:0) | H+ + Hexanoyl-ACP (n-C6:0ACP) + Malonyl-[acyl-carrier protein] => 3-Oxooctanoyl-[acyl-carrier protein] + acyl carrier protein + CO2 | cytosol | 2.3.1.41 | CN38_RS04965 and CN38_RS04940 | -
3-oxoacyl-[acyl-carrier-protein] reductase (n-C8:0) | 3-Oxooctanoyl-[acyl-carrier protein] + H+ + NADPH <=> (R)-3-Hydroxyoctanoyl-[acyl-carrier protein] + NADP+ | cytosol | 1.1.1.100 | CN38_RS04960 | -
3-hydroxyacyl-[acyl-carrier-protein] dehydratase (n-C8:0) | (R)-3-Hydroxyoctanoyl-[acyl-carrier protein] => H2O + trans-Oct-2-enoyl-[acyl-carrier protein] | cytosol | 4.2.1.59 | - | -
enoyl-[acyl-carrier-protein] reductase (NADH) (n-C8:0) | H+ + NADH + trans-Oct-2-enoyl-[acyl-carrier protein] => NAD+ + Octanoyl-ACP (n-C8:0ACP) | cytosol | 1.3.1.9 | - | -
3-oxoacyl-[acyl-carrier-protein] synthase (n-C10:0) | H+ + Malonyl-[acyl-carrier protein] + Octanoyl-ACP (n-C8:0ACP) => 3-Oxodecanoyl-[acyl-carrier protein] + acyl carrier protein + CO2 | cytosol | 2.3.1.41 | CN38_RS04965 and CN38_RS04940 | -
3-oxoacyl-[acyl-carrier-protein] reductase (n-C10:0) | 3-Oxodecanoyl-[acyl-carrier protein] + H+ + NADPH <=> (R)-3-Hydroxydecanoyl-[acyl-carrier protein] + NADP+ | cytosol | 1.1.1.100 | CN38_RS04960 | -
3-hydroxyacyl-[acyl-carrier-protein] dehydratase (n-C10:0) | (R)-3-Hydroxydecanoyl-[acyl-carrier protein] => H2O + trans-Dec-2-enoyl-[acyl-carrier protein] | cytosol | 4.2.1.59 | - | -
enoyl-[acyl-carrier-protein] reductase (NADH) (n-C10:0) | H+ + NADH + trans-Dec-2-enoyl-[acyl-carrier protein] => Decanoyl-ACP (n-C10:0ACP) + NAD+ | cytosol | 1.3.1.9 | - | -
3-oxoacyl-[acyl-carrier-protein] synthase (n-C12:0) | Decanoyl-ACP (n-C10:0ACP) + H+ + Malonyl-[acyl-carrier protein] => 3-Oxododecanoyl-[acyl-carrier protein] + acyl carrier protein + CO2 | cytosol | 2.3.1.41 | CN38_RS04940 and CN38_RS04965 | -
3-oxoacyl-[acyl-carrier-protein] reductase (n-C12:0) | 3-Oxododecanoyl-[acyl-carrier protein] + H+ + NADPH <=> (R)-3-Hydroxydodecanoyl-[acyl-carrier protein] + NADP+ | cytosol | 1.1.1.100 | CN38_RS04960 | -
3-hydroxyacyl-[acyl-carrier-protein] dehydratase (n-C12:0) | (R)-3-Hydroxydodecanoyl-[acyl-carrier protein] => H2O + trans-Dodec-2-enoyl-[acyl-carrier protein] | cytosol | 4.2.1.59 | - | -
enoyl-[acyl-carrier-protein] reductase (NADH) (n-C12:0) | H+ + NADH + trans-Dodec-2-enoyl-[acyl-carrier protein] => Dodecanoyl-ACP (n-C12:0ACP) + NAD+ | cytosol | 1.3.1.9 | - | -
3-oxoacyl-[acyl-carrier-protein] synthase (n-C14:0) | Dodecanoyl-ACP (n-C12:0ACP) + H+ + Malonyl-[acyl-carrier protein] => 3-Oxotetradecanoyl-[acyl-carrier protein] + acyl carrier protein + CO2 | cytosol | 2.3.1.41 | CN38_RS04965 and CN38_RS04940 | -
3-oxoacyl-[acyl-carrier-protein] reductase (n-C14:0) | 3-Oxotetradecanoyl-[acyl-carrier protein] + H+ + NADPH <=> (R)-3-Hydroxytetradecanoyl-[acyl-carrier protein] + NADP+ | cytosol | 1.1.1.100 | CN38_RS04960 | -
3-hydroxyacyl-[acyl-carrier-protein] dehydratase (n-C14:0) | (R)-3-Hydroxytetradecanoyl-[acyl-carrier protein] => H2O + trans-Tetradec-2-enoyl-[acyl-carrier protein] | cytosol | 4.2.1.59 | - | -
enoyl-[acyl-carrier-protein] reductase (NADH) (n-C14:0) | H+ + NADH + trans-Tetradec-2-enoyl-[acyl-carrier protein] => Myristoyl-ACP (n-C14:0ACP) + NAD+ | cytosol | 1.3.1.9 | - | -
3-oxoacyl-[acyl-carrier-protein] synthase (n-C16:0) | H+ + Malonyl-[acyl-carrier protein] + Myristoyl-ACP (n-C14:0ACP) => 3-Oxohexadecanoyl-[acyl-carrier protein] + acyl carrier protein + CO2 | cytosol | 2.3.1.41 | CN38_RS04940 and CN38_RS04965 | -
3-oxoacyl-[acyl-carrier-protein] reductase (n-C16:0) | 3-Oxohexadecanoyl-[acyl-carrier protein] + H+ + NADPH <=> R-3-hydroxypalmitoyl-[acyl-carrier protein] + NADP+ | cytosol | 1.1.1.100 | CN38_RS04960 | -
3-hydroxyacyl-[acyl-carrier-protein] dehydratase (n-C16:0) | R-3-hydroxypalmitoyl-[acyl-carrier protein] => H2O + trans-Hexadec-2-enoyl-[acyl-carrier protein] | cytosol | 4.2.1.59 | - | -
enoyl-[acyl-carrier-protein] reductase (NADH) (n-C16:0) | H+ + NADH + trans-Hexadec-2-enoyl-[acyl-carrier protein] => NAD+ + Palmitoyl-ACP (n-C16:0ACP) | cytosol | 1.3.1.9 | - | -
3-oxoacyl-[acyl-carrier-protein] synthase (n-C18:0) | H+ + Malonyl-[acyl-carrier protein] + Palmitoyl-ACP (n-C16:0ACP) => 3-Oxooctadecanoyl-[acyl-carrier protein] + acyl carrier protein + CO2 | cytosol | 2.3.1.41 | CN38_RS04940 and CN38_RS04965 | -
3-oxoacyl-[acyl-carrier-protein] reductase (n-C18:0) | 3-Oxooctadecanoyl-[acyl-carrier protein] + H+ + NADPH <=> (R)-3-Hydroxyoctadecanoyl-[acyl-carrier protein] + NADP+ | cytosol | 1.1.1.100 | CN38_RS04960 | -
3-hydroxyacyl-[acyl-carrier-protein] dehydratase (n-C18:0) | (R)-3-Hydroxyoctadecanoyl-[acyl-carrier protein] => H2O + trans-octadec-2-enoyl-[acyl-carrier protein] | cytosol | 4.2.1.59 | - | -
enoyl-[acyl-carrier-protein] reductase (NADH) (n-C18:0) | H+ + NADH + trans-octadec-2-enoyl-[acyl-carrier protein] => NAD+ + Octadecanoyl-ACP (n-C18:0ACP) | cytosol | 1.3.1.9 | - | -

Genes: CN38_RS04960, CN38_RS04965, CN38_RS04940